One subsystem of No description (dengxiao01/model_contorl), a genome-scale metabolic model of Shewanella oneidensis MR-1: 5 reactions and 4 genes.
The model file names no subsystems; reactions are grouped by the subsystem or pathway that their identifiers have in BiGG, VMH, KEGG or MetaCyc, so a group may be only a fragment of its pathway.

- (2S,3R)-3-hydroxybutane-1,2,3-tricarboxylate <-> pyruvate + succinate in the generic compartment 1. mnxr145548 (EC 4.1.3.1, 4.1.3.30), encoded by prpB;SO_0345.
- 2-deoxy-alpha-D-ribose 1-phosphate <-> 2-deoxy-D-ribose 5-phosphate in the generic compartment 1. mnxr146101 (EC 5.4.2.7), encoded by deoB;SO_1219.
- alpha-D-ribose 1-phosphate + 2 H(+) <-> alpha-D-ribose 5-phosphate in the generic compartment 1. mnxr189820 (EC 5.4.2.2, 5.4.2.7), encoded by deoB;SO_1219.
- H(+) + NADPH + dihydroxyacetone phosphate <-> NADP(+) + sn-glycerol 3-phosphate in the generic compartment 1. mnxr99877 (EC 1.1.1.49, 1.1.1.8, 1.1.1.94, 1.3.1.20), encoded by gpsA;SO_0053.
- H(+) + ADP + sn-glycerol 3-phosphate <-> ATP + glycerol in the generic compartment 1. mnxr100348 (EC 2.7.1.30), encoded by glpK;SO_4230.

Genes: glpK;SO_4230, prpB;SO_0345, deoB;SO_1219, gpsA;SO_0053

Subsystem: Alternate Carbon Metabolism